16bestgem Ectocarpus sp6 SP: pyrimidine deoxyribonucleotides de novo biosynthesis II
Organism: Ectocarpus
4 reactions and 52 genes.

- dUTP + H2O -> H+ + dUMP + diphosphate in the cytosol. nucleoside-triphosphate diphosphatase, encoded by (Ecto_sp6_S_contig63_15186_1) or (Ecto_sp6_S_contig104_939_1) or (Ecto_sp6_S_contig45_12499_1) or (Ecto_sp6_S_contig33_9922_1) or (Ecto_sp6_S_contig51_13547_1) or (Ecto_sp6_S_contig36_10563_1) or (Ecto_sp6_S_contig102_838_1) or (Ecto_sp6_S_contig5_13219_1) or (Ecto_sp6_S_contig147_3875_1) or (Ecto_sp6_S_contig10_455_1) or (Ecto_sp6_S_contig8_17022_1) or (Ecto_sp6_S_contig112_1554_1) or (Ecto_sp6_S_contig24_7489_1) or (Ecto_sp6_S_contig45_12498_1) or (Ecto_sp6_S_contig93_18443_1 and Ecto_sp6_S_contig93_18444_1 and Ecto_sp6_S_contig19_5520_1) or (Ecto_sp6_S_contig45_12497_1 and Ecto_sp6_S_contig45_12498_1) or (Ecto_sp6_S_contig50_13439_1) or (Ecto_sp6_S_contig107_1106_1) or (Ecto_sp6_S_contig43_12243_1) or (Ecto_sp6_S_contig32_9701_1) or (Ecto_sp6_S_contig50_13508_1).
- a 5,10-methylenetetrahydrofolate + dUMP -> dTMP + a 7,8-dihydrofolate in the cytosol. 5,10-Methylenetetrahydrofolate:dUMP C-methyltransferase, encoded by (Ecto_sp6_S_contig11_1430_1) or (Ecto_sp6_S_contig38_10932_1) or (Ecto_sp6_S_contig12_2193_1) or (Ecto_sp6_S_contig22_6750_1) or (Ecto_sp6_S_contig55_14144_1) or (Ecto_sp6_S_contig66_15474_1).
- ATP + dTMP -> ADP + dTDP in the cytosol. ATP:dTMP phosphotransferase, encoded by (Ecto_sp6_S_contig19_5594_1) or (Ecto_sp6_S_contig46_12645_1).
- ATP + dTDP -> dTTP + ADP in the cytosol. nucleoside diphosphate kinase, encoded by (Ecto_sp6_S_contig41_11929_1) or (Ecto_sp6_S_contig38_10980_1) or (Ecto_sp6_S_contig13_2698_1) or (Ecto_sp6_S_contig7_16010_1) or (Ecto_sp6_S_contig28_8435_1) or (Ecto_sp6_S_contig1_345_1) or (Ecto_sp6_S_contig18_5243_1) or (Ecto_sp6_S_contig110_1490_1) or (Ecto_sp6_S_contig16_4586_1) or (Ecto_sp6_S_contig40_11766_1) or (Ecto_sp6_S_contig7_15932_1) or (Ecto_sp6_S_contig13_2728_1) or (Ecto_sp6_S_contig28_8349_1) or (Ecto_sp6_S_contig21_6665_1) or (Ecto_sp6_S_contig133_3026_1) or (Ecto_sp6_S_contig129_2593_1) or (Ecto_sp6_S_contig40_11766_1 and Ecto_sp6_S_contig129_2593_1) or (Ecto_sp6_S_contig1_346_1) or (Ecto_sp6_S_contig399_11213_1) or (Ecto_sp6_S_contig18_5243_1 and Ecto_sp6_S_contig13_2728_1) or (Ecto_sp6_S_contig28_8435_1 and Ecto_sp6_S_contig7_15932_1) or (Ecto_sp6_S_contig110_1490_1 and Ecto_sp6_S_contig16_4586_1) or (Ecto_sp6_S_contig133_3026_1 and Ecto_sp6_S_contig399_11213_1 and Ecto_sp6_S_contig1_345_1 and Ecto_sp6_S_contig129_2593_1 and Ecto_sp6_S_contig40_11766_1 and Ecto_sp6_S_contig1_346_1) or (Ecto_sp6_S_contig129_2594_1) or (Ecto_sp6_S_contig31_9544_1) or (Ecto_sp6_S_contig15_4060_1).